One subsystem of ecModel_batch (SysBioChalmers/EnzymeConstrained_humanModels), a genome-scale metabolic model of Homo sapiens: 121 reactions and 36 genes.

reaction | equation | compartment | EC | gene rule | PMID
HMR_5363 | H2O + triphosphate => H+ + Pi + PPi | cytosol | 3.6.1.25 | - | -
HMR_8617 | H2O + triphosphate => H+ + Pi + PPi | mitochondria | - | - | -
HMR_5128 | NH4+ => H+ + NH3 | extracellular | - | - | -
(reversible) | H+ + NH3 => NH4+ | extracellular | - | - | -
(arm) | CO2 + H2O => pmet_HMR_3955 | cytosol | - | CA12 or CA2 or CA9 or NAE1 or CA5B or CA13 | -
(No1) | 6.6138e-11 prot_O43570 [extracellular] + pmet_HMR_3955 [cytosol] => H+ [cytosol] + HCO3- [cytosol] | several | - | CA12 | -
(No2) | 6.6138e-11 prot_P00918 [extracellular] + pmet_HMR_3955 [cytosol] => H+ [cytosol] + HCO3- [cytosol] | several | - | CA2 | -
(No3) | 6.6138e-11 prot_Q16790 [extracellular] + pmet_HMR_3955 [cytosol] => H+ [cytosol] + HCO3- [cytosol] | several | - | CA9 | -
(No4) | 6.6138e-11 prot_Q13564 [extracellular] + pmet_HMR_3955 [cytosol] => H+ [cytosol] + HCO3- [cytosol] | several | - | NAE1 | -
(No5) | 6.6138e-11 prot_Q9Y2D0 [extracellular] + pmet_HMR_3955 [cytosol] => H+ [cytosol] + HCO3- [cytosol] | several | - | CA5B | -
(No6) | 6.6138e-11 prot_Q8N1Q1 [extracellular] + pmet_HMR_3955 [cytosol] => H+ [cytosol] + HCO3- [cytosol] | several | - | CA13 | -
(arm) | 2 H2O2 => pmet_HMR_3984 | peroxisome | - | CAT or ABTB2 | -
(No1) | 2.5602e-09 prot_P04040 [extracellular] + pmet_HMR_3984 [peroxisome] => 2 H2O [peroxisome] + O2 [peroxisome] | several | - | CAT | -
(No2) | pmet_HMR_3984 [peroxisome] + 2.5602e-09 prot_Q8N961 [extracellular] => 2 H2O [peroxisome] + O2 [peroxisome] | several | - | ABTB2 | -
(arm) | H2O2 + methanol => pmet_HMR_4201 | cytosol | - | PRDX6 or CAT | -
(No1) | 2.9026e-07 prot_P30041 [extracellular] + pmet_HMR_4201 [cytosol] => formaldehyde [cytosol] + 2 H2O [cytosol] | several | - | PRDX6 | -
(No2) | 1.2801e-09 prot_P04040 [extracellular] + pmet_HMR_4201 [cytosol] => formaldehyde [cytosol] + 2 H2O [cytosol] | several | - | CAT | -
(arm) | methanol + NAD+ => pmet_HMR_4202 | cytosol | - | PTGR3 or ADH5 | -
(No1) | 0.00057249 prot_Q8N4Q0 [extracellular] + pmet_HMR_4202 [cytosol] => formaldehyde [cytosol] + H+ [cytosol] + NADH [cytosol] | several | - | PTGR3 | -
(No2) | 1.5288e-07 prot_P11766 [extracellular] + pmet_HMR_4202 [cytosol] => formaldehyde [cytosol] + H+ [cytosol] + NADH [cytosol] | several | - | ADH5 | -
(arm) | CO2 + H2O => pmet_HMR_5406 | cytosol | - | CA12 or CA2 or CA9 or NAE1 or CA5B or CA13 | -
(No1) | 6.6138e-11 prot_O43570 [extracellular] + pmet_HMR_5406 [cytosol] => carbonate [cytosol] | several | - | CA12 | -
(reversible) (arm) | carbonate => pmet_HMR_5406_REV | cytosol | - | CA12 or CA2 or CA9 or NAE1 or CA5B or CA13 | -
(reversible) (No1) | 6.6138e-11 prot_O43570 [extracellular] + pmet_HMR_5406_REV [cytosol] => CO2 [cytosol] + H2O [cytosol] | several | - | CA12 | -
(reversible) (No2) | 6.6138e-11 prot_P00918 [extracellular] + pmet_HMR_5406_REV [cytosol] => CO2 [cytosol] + H2O [cytosol] | several | - | CA2 | -
(reversible) (No3) | 6.6138e-11 prot_Q16790 [extracellular] + pmet_HMR_5406_REV [cytosol] => CO2 [cytosol] + H2O [cytosol] | several | - | CA9 | -
(reversible) (No4) | 6.6138e-11 prot_Q13564 [extracellular] + pmet_HMR_5406_REV [cytosol] => CO2 [cytosol] + H2O [cytosol] | several | - | NAE1 | -
(reversible) (No5) | 6.6138e-11 prot_Q9Y2D0 [extracellular] + pmet_HMR_5406_REV [cytosol] => CO2 [cytosol] + H2O [cytosol] | several | - | CA5B | -
(reversible) (No6) | 6.6138e-11 prot_Q8N1Q1 [extracellular] + pmet_HMR_5406_REV [cytosol] => CO2 [cytosol] + H2O [cytosol] | several | - | CA13 | -
(No2) | 6.6138e-11 prot_P00918 [extracellular] + pmet_HMR_5406 [cytosol] => carbonate [cytosol] | several | - | CA2 | -
(No3) | 6.6138e-11 prot_Q16790 [extracellular] + pmet_HMR_5406 [cytosol] => carbonate [cytosol] | several | - | CA9 | -
(No4) | 6.6138e-11 prot_Q13564 [extracellular] + pmet_HMR_5406 [cytosol] => carbonate [cytosol] | several | - | NAE1 | -
(No5) | 6.6138e-11 prot_Q9Y2D0 [extracellular] + pmet_HMR_5406 [cytosol] => carbonate [cytosol] | several | - | CA5B | -
(No6) | 6.6138e-11 prot_Q8N1Q1 [extracellular] + pmet_HMR_5406 [cytosol] => carbonate [cytosol] | several | - | CA13 | -
(arm) | H2O + PPi => pmet_HMR_7794 | nucleus | - | LHPP or PPA2 or PRUNE1 or PPA1 | -
(No1) | 4.9759e-06 prot_Q9H008 [extracellular] + pmet_HMR_7794 [nucleus] => H+ [nucleus] + 2 Pi [nucleus] | several | - | LHPP | -
(No2) | 4.9759e-06 prot_Q9H2U2 [extracellular] + pmet_HMR_7794 [nucleus] => H+ [nucleus] + 2 Pi [nucleus] | several | - | PPA2 | -
(No3) | 4.9759e-06 prot_Q86TP1 [extracellular] + pmet_HMR_7794 [nucleus] => H+ [nucleus] + 2 Pi [nucleus] | several | - | PRUNE1 | -
(No4) | 4.9759e-06 prot_Q15181 [extracellular] + pmet_HMR_7794 [nucleus] => H+ [nucleus] + 2 Pi [nucleus] | several | - | PPA1 | -
(No1) | CO2 [mitochondria] + H2O [mitochondria] + 6.6138e-11 prot_Q9Y2D0 [extracellular] => carbonate [mitochondria] | several | - | CA5B | -
(reversible) (No1) | carbonate [mitochondria] + 6.6138e-11 prot_Q9Y2D0 [extracellular] => CO2 [mitochondria] + H2O [mitochondria] | several | - | CA5B | -
(arm) | H2O2 + methanol => pmet_HMR_8752 | lysosome | - | TPO or PRDX6 | -
(No1) | 8.0283e-06 prot_P07202 [extracellular] + pmet_HMR_8752 [lysosome] => formaldehyde [lysosome] + 2 H2O [lysosome] | several | - | TPO | -
(No2) | 2.9026e-07 prot_P30041 [extracellular] + pmet_HMR_8752 [lysosome] => formaldehyde [lysosome] + 2 H2O [lysosome] | several | - | PRDX6 | -
Thioredoxin (Ubiquinone 10) Reductase (NADPH) (No1) | H+ [cytosol] + NADPH [cytosol] + ubiquinone [cytosol] + 8.3417e-06 prot_Q16881 [extracellular] => NADP+ [cytosol] + ubiquinol [cytosol] | several | - | TXNRD1 | -
Thioredoxin (Ubiquinone 10) Reductase (NADH) (No1) | H+ [cytosol] + NADH [cytosol] + ubiquinone [cytosol] + 0.0013889 prot_Q16881 [extracellular] => NAD+ [cytosol] + ubiquinol [cytosol] | several | - | TXNRD1 | -
Steroyl Coenzyme A, Hydrogen-Donor:Oxygen Oxidoreductase Polyunsaturated Fatty Acid Biosynthesis (No1) | 2 ferrocytochrome B5 [cytosol] + 2 H+ [cytosol] + O2 [cytosol] + palmitoyl-CoA [cytosol] + 0.00079365 prot_O00767 [extracellular] => 2 ferricytochrome B5 [cytosol] + 2 H2O [cytosol] + palmitoleoyl-CoA [cytosol] | several | - | SCD | -
Steroyl Coenzyme A, Hydrogen-Donor:Oxygen Oxidoreductase Polyunsaturated Fatty Acid Biosynthesis (No1) | 2 ferrocytochrome B5 [cytosol] + 2 H+ [cytosol] + O2 [cytosol] + stearoyl-CoA [cytosol] + 0.00079365 prot_O00767 [extracellular] => 2 ferricytochrome B5 [cytosol] + 2 H2O [cytosol] + oleoyl-CoA [cytosol] | several | - | SCD | -
Glycerol-3-Phosphate 1-O-Acyltransferase (arm) | sn-glycerol-3-phosphate + (2E)-hexadecenoyl-CoA => pmet_r1186 | cytosol | - | GPAT3 or GPAT4 | -
Glycerol-3-Phosphate 1-O-Acyltransferase (No1) | 0.0030259 prot_Q53EU6 [extracellular] + pmet_r1186 [cytosol] => 1-acylglycerol-3P-palmn [cytosol] + CoA [cytosol] | several | - | GPAT3 | -
Glycerol-3-Phosphate 1-O-Acyltransferase (No2) | 0.0030259 prot_Q86UL3 [extracellular] + pmet_r1186 [cytosol] => 1-acylglycerol-3P-palmn [cytosol] + CoA [cytosol] | several | - | GPAT4 | -
D-Galactosyl-N-Acetyl-D-Galactosaminyl- (N-Acetylneuraminyl)-D- Galactosyl-D-Glucosylceramide Galactohydrolase (No1) | H2O + GM1 + 1.9069e-06 prot_P16278 => galactose + GM2 | extracellular | - | GLB1 | -
Acyl-CoA Oxidase (arm) | butyryl-CoA + ubiquinone => pmet_r1446 | mitochondria | - | ACOX3 or ACOX1 | -
Acyl-CoA Oxidase (No1) | 0.0012346 prot_O15254 [extracellular] + pmet_r1446 [mitochondria] => crotonyl-CoA [mitochondria] + ubiquinol [mitochondria] | several | - | ACOX3 | -
Acyl-CoA Oxidase (No2) | 0.0012346 prot_Q15067 [extracellular] + pmet_r1446 [mitochondria] => crotonyl-CoA [mitochondria] + ubiquinol [mitochondria] | several | - | ACOX1 | -
P-Cresol Sulfate Formation from P-Cresol (No1) | PAPS [cytosol] + P-Cresol [cytosol] + 0.0022401 prot_P50225 [extracellular] => PAP [cytosol] + P-Cresol Sulfate [cytosol] | several | - | SULT1A1 | -
Exchange of 5-S-Glutathionyl-L-Dopa | 5-S-glutathionyl-L-dopa [extracellular] => 5-S-glutathionyl-L-dopa [boundary] | several | - | - | -
Exchange of 5-S-Glutathionyl-L-Dopa (reversible) | 5-S-glutathionyl-L-dopa [boundary] => 5-S-glutathionyl-L-dopa [extracellular] | several | - | - | -
Exchange of Galactosyl Glucosyl Ceramide | Galactosyl Glucosyl Ceramide [extracellular] => Galactosyl Glucosyl Ceramide [boundary] | several | - | - | -
Exchange of Galactosyl Glucosyl Ceramide (reversible) | Galactosyl Glucosyl Ceramide [boundary] => Galactosyl Glucosyl Ceramide [extracellular] | several | - | - | -
Exchange of Gibberellin A1 | GA1 [extracellular] => GA1 [boundary] | several | - | - | -
Exchange of Gibberellin A1 (reversible) | GA1 [boundary] => GA1 [extracellular] | several | - | - | -
Exchange of Ganglioside Gm1 | Ganglioside Gm1 [extracellular] => Ganglioside Gm1 [boundary] | several | - | - | -
Exchange of Ganglioside Gm1 (reversible) | Ganglioside Gm1 [boundary] => Ganglioside Gm1 [extracellular] | several | - | - | -
Exchange of Gm1B | GM1b [extracellular] => GM1b [boundary] | several | - | - | -
Exchange of Gm1B (reversible) | GM1b [boundary] => GM1b [extracellular] | several | - | - | -
Exchange of Gd1B | GD1b [extracellular] => GD1b [boundary] | several | - | - | -
Exchange of Gd1B (reversible) | GD1b [boundary] => GD1b [extracellular] | several | - | - | -
Exchange of Gt1B | GT1b [extracellular] => GT1b [boundary] | several | - | - | -
Exchange of Gt1B (reversible) | GT1b [boundary] => GT1b [extracellular] | several | - | - | -
3, 4-Dihydroxymandelaldehyde:NAD+ Oxidoreductase Tyrosine Metabolism (arm) | H2O + NAD+ + 3,4-dihydroxymandelaldehyde => pmet_r0752 | mitochondria | - | ALDH3B1 or ALDH3A1 or ALDH1A3 | -
3, 4-Dihydroxymandelaldehyde:NAD+ Oxidoreductase Tyrosine Metabolism (No1) | 6.132e-06 prot_P43353 [extracellular] + pmet_r0752 [mitochondria] => 2 H+ [mitochondria] + NADH [mitochondria] + 3,4-dihydroxymandelate [mitochondria] | several | - | ALDH3B1 | -
3, 4-Dihydroxymandelaldehyde:NAD+ Oxidoreductase Tyrosine Metabolism (reversible) (arm) | 2 H+ + NADH + 3,4-dihydroxymandelate => pmet_r0752_REV | mitochondria | - | ALDH3B1 or ALDH3A1 or ALDH1A3 | -
3, 4-Dihydroxymandelaldehyde:NAD+ Oxidoreductase Tyrosine Metabolism (reversible) (No1) | 5.2411e-06 prot_P43353 [extracellular] + pmet_r0752_REV [mitochondria] => H2O [mitochondria] + NAD+ [mitochondria] + 3,4-dihydroxymandelaldehyde [mitochondria] | several | - | ALDH3B1 | -
3, 4-Dihydroxymandelaldehyde:NADP+ Oxidoreductase Tyrosine Metabolism (arm) | H2O + NADP+ + 3,4-dihydroxymandelaldehyde => pmet_r0753 | mitochondria | - | ALDH3B1 or ALDH3A1 or ALDH1A3 | -
3, 4-Dihydroxymandelaldehyde:NADP+ Oxidoreductase Tyrosine Metabolism (No1) | 7.1592e-06 prot_P43353 [extracellular] + pmet_r0753 [mitochondria] => 2 H+ [mitochondria] + NADPH [mitochondria] + 3,4-dihydroxymandelate [mitochondria] | several | - | ALDH3B1 | -
3, 4-Dihydroxymandelaldehyde:NADP+ Oxidoreductase Tyrosine Metabolism (No2) | 7.1592e-06 prot_P30838 [extracellular] + pmet_r0753 [mitochondria] => 2 H+ [mitochondria] + NADPH [mitochondria] + 3,4-dihydroxymandelate [mitochondria] | several | - | ALDH3A1 | -
3, 4-Dihydroxymandelaldehyde:NADP+ Oxidoreductase Tyrosine Metabolism (No3) | 7.1592e-06 prot_P47895 [extracellular] + pmet_r0753 [mitochondria] => 2 H+ [mitochondria] + NADPH [mitochondria] + 3,4-dihydroxymandelate [mitochondria] | several | - | ALDH1A3 | -
3, 4-Dihydroxymandelaldehyde:NAD+ Oxidoreductase Tyrosine Metabolism (reversible) (No2) | 5.2411e-06 prot_P30838 [extracellular] + pmet_r0752_REV [mitochondria] => H2O [mitochondria] + NAD+ [mitochondria] + 3,4-dihydroxymandelaldehyde [mitochondria] | several | - | ALDH3A1 | -
3, 4-Dihydroxymandelaldehyde:NAD+ Oxidoreductase Tyrosine Metabolism (reversible) (No3) | 5.2411e-06 prot_P47895 [extracellular] + pmet_r0752_REV [mitochondria] => H2O [mitochondria] + NAD+ [mitochondria] + 3,4-dihydroxymandelaldehyde [mitochondria] | several | - | ALDH1A3 | -
3, 4-Dihydroxymandelaldehyde:NAD+ Oxidoreductase Tyrosine Metabolism (No2) | 6.132e-06 prot_P30838 [extracellular] + pmet_r0752 [mitochondria] => 2 H+ [mitochondria] + NADH [mitochondria] + 3,4-dihydroxymandelate [mitochondria] | several | - | ALDH3A1 | -
3, 4-Dihydroxymandelaldehyde:NAD+ Oxidoreductase Tyrosine Metabolism (No3) | 6.132e-06 prot_P47895 [extracellular] + pmet_r0752 [mitochondria] => 2 H+ [mitochondria] + NADH [mitochondria] + 3,4-dihydroxymandelate [mitochondria] | several | - | ALDH1A3 | -
3-Methoxy-4-Hydroxyphenylacetaldehyde:NAD+ Oxidoreductase Tyrosine Metabolism (arm) | H2O + NAD+ + 3-methoxy-4-hydroxyphenylacetaldehyde => pmet_r0754 | mitochondria | - | ALDH3B1 or ALDH3A1 or ALDH1A3 | -
3-Methoxy-4-Hydroxyphenylacetaldehyde:NAD+ Oxidoreductase Tyrosine Metabolism (No1) | 6.132e-06 prot_P43353 [extracellular] + pmet_r0754 [mitochondria] => 2 H+ [mitochondria] + NADH [mitochondria] + homovanillate [mitochondria] | several | - | ALDH3B1 | -
3-Methoxy-4-Hydroxyphenylacetaldehyde:NAD+ Oxidoreductase Tyrosine Metabolism (reversible) (arm) | 2 H+ + NADH + homovanillate => pmet_r0754_REV | mitochondria | - | ALDH3B1 or ALDH3A1 or ALDH1A3 | -
3-Methoxy-4-Hydroxyphenylacetaldehyde:NAD+ Oxidoreductase Tyrosine Metabolism (reversible) (No1) | 5.2411e-06 prot_P43353 [extracellular] + pmet_r0754_REV [mitochondria] => H2O [mitochondria] + NAD+ [mitochondria] + 3-methoxy-4-hydroxyphenylacetaldehyde [mitochondria] | several | - | ALDH3B1 | -
3-Methoxy-4-Hydroxyphenylacetaldehyde:NADP+ Oxidoreductase Tyrosine Metabolism (arm) | H2O + NADP+ + 3-methoxy-4-hydroxyphenylacetaldehyde => pmet_r0755 | mitochondria | - | ALDH3B1 or ALDH3A1 or ALDH1A3 | -
3-Methoxy-4-Hydroxyphenylacetaldehyde:NADP+ Oxidoreductase Tyrosine Metabolism (No1) | 7.1592e-06 prot_P43353 [extracellular] + pmet_r0755 [mitochondria] => 2 H+ [mitochondria] + NADPH [mitochondria] + homovanillate [mitochondria] | several | - | ALDH3B1 | -
3-Methoxy-4-Hydroxyphenylacetaldehyde:NADP+ Oxidoreductase Tyrosine Metabolism (No2) | 7.1592e-06 prot_P30838 [extracellular] + pmet_r0755 [mitochondria] => 2 H+ [mitochondria] + NADPH [mitochondria] + homovanillate [mitochondria] | several | - | ALDH3A1 | -
3-Methoxy-4-Hydroxyphenylacetaldehyde:NADP+ Oxidoreductase Tyrosine Metabolism (No3) | 7.1592e-06 prot_P47895 [extracellular] + pmet_r0755 [mitochondria] => 2 H+ [mitochondria] + NADPH [mitochondria] + homovanillate [mitochondria] | several | - | ALDH1A3 | -
3-Methoxy-4-Hydroxyphenylacetaldehyde:NAD+ Oxidoreductase Tyrosine Metabolism (reversible) (No2) | 5.2411e-06 prot_P30838 [extracellular] + pmet_r0754_REV [mitochondria] => H2O [mitochondria] + NAD+ [mitochondria] + 3-methoxy-4-hydroxyphenylacetaldehyde [mitochondria] | several | - | ALDH3A1 | -
3-Methoxy-4-Hydroxyphenylacetaldehyde:NAD+ Oxidoreductase Tyrosine Metabolism (reversible) (No3) | 5.2411e-06 prot_P47895 [extracellular] + pmet_r0754_REV [mitochondria] => H2O [mitochondria] + NAD+ [mitochondria] + 3-methoxy-4-hydroxyphenylacetaldehyde [mitochondria] | several | - | ALDH1A3 | -
3-Methoxy-4-Hydroxyphenylacetaldehyde:NAD+ Oxidoreductase Tyrosine Metabolism (No2) | 6.132e-06 prot_P30838 [extracellular] + pmet_r0754 [mitochondria] => 2 H+ [mitochondria] + NADH [mitochondria] + homovanillate [mitochondria] | several | - | ALDH3A1 | -
3-Methoxy-4-Hydroxyphenylacetaldehyde:NAD+ Oxidoreductase Tyrosine Metabolism (No3) | 6.132e-06 prot_P47895 [extracellular] + pmet_r0754 [mitochondria] => 2 H+ [mitochondria] + NADH [mitochondria] + homovanillate [mitochondria] | several | - | ALDH1A3 | -
3-Methoxy-4-Hydroxyphenylglycolaldehyde:NAD+ Oxidoreductase Tyrosine Metabolism (arm) | H2O + NAD+ + 3-methoxy-4-hydroxyphenylglycolaldehyde => pmet_r0756 | mitochondria | - | ALDH3B1 or ALDH3A1 or ALDH1A3 | -
3-Methoxy-4-Hydroxyphenylglycolaldehyde:NAD+ Oxidoreductase Tyrosine Metabolism (No1) | 6.132e-06 prot_P43353 [extracellular] + pmet_r0756 [mitochondria] => 2 H+ [mitochondria] + NADH [mitochondria] + vanillylmandelate [mitochondria] | several | - | ALDH3B1 | -
3-Methoxy-4-Hydroxyphenylglycolaldehyde:NAD+ Oxidoreductase Tyrosine Metabolism (reversible) (arm) | 2 H+ + NADH + vanillylmandelate => pmet_r0756_REV | mitochondria | - | ALDH3B1 or ALDH3A1 or ALDH1A3 | -
3-Methoxy-4-Hydroxyphenylglycolaldehyde:NAD+ Oxidoreductase Tyrosine Metabolism (reversible) (No1) | 5.2411e-06 prot_P43353 [extracellular] + pmet_r0756_REV [mitochondria] => H2O [mitochondria] + NAD+ [mitochondria] + 3-methoxy-4-hydroxyphenylglycolaldehyde [mitochondria] | several | - | ALDH3B1 | -
3-Methoxy-4-Hydroxyphenylglycolaldehyde:NADP+ Oxidoreductase Tyrosine Metabolism (arm) | H2O + NADP+ + 3-methoxy-4-hydroxyphenylglycolaldehyde => pmet_r0757 | mitochondria | - | ALDH3B1 or ALDH3A1 or ALDH1A3 | -
3-Methoxy-4-Hydroxyphenylglycolaldehyde:NADP+ Oxidoreductase Tyrosine Metabolism (No1) | 7.1592e-06 prot_P43353 [extracellular] + pmet_r0757 [mitochondria] => 2 H+ [mitochondria] + NADPH [mitochondria] + vanillylmandelate [mitochondria] | several | - | ALDH3B1 | -
3-Methoxy-4-Hydroxyphenylglycolaldehyde:NADP+ Oxidoreductase Tyrosine Metabolism (No2) | 7.1592e-06 prot_P30838 [extracellular] + pmet_r0757 [mitochondria] => 2 H+ [mitochondria] + NADPH [mitochondria] + vanillylmandelate [mitochondria] | several | - | ALDH3A1 | -
3-Methoxy-4-Hydroxyphenylglycolaldehyde:NADP+ Oxidoreductase Tyrosine Metabolism (No3) | 7.1592e-06 prot_P47895 [extracellular] + pmet_r0757 [mitochondria] => 2 H+ [mitochondria] + NADPH [mitochondria] + vanillylmandelate [mitochondria] | several | - | ALDH1A3 | -
3-Methoxy-4-Hydroxyphenylglycolaldehyde:NAD+ Oxidoreductase Tyrosine Metabolism (reversible) (No2) | 5.2411e-06 prot_P30838 [extracellular] + pmet_r0756_REV [mitochondria] => H2O [mitochondria] + NAD+ [mitochondria] + 3-methoxy-4-hydroxyphenylglycolaldehyde [mitochondria] | several | - | ALDH3A1 | -
3-Methoxy-4-Hydroxyphenylglycolaldehyde:NAD+ Oxidoreductase Tyrosine Metabolism (reversible) (No3) | 5.2411e-06 prot_P47895 [extracellular] + pmet_r0756_REV [mitochondria] => H2O [mitochondria] + NAD+ [mitochondria] + 3-methoxy-4-hydroxyphenylglycolaldehyde [mitochondria] | several | - | ALDH1A3 | -
3-Methoxy-4-Hydroxyphenylglycolaldehyde:NAD+ Oxidoreductase Tyrosine Metabolism (No2) | 6.132e-06 prot_P30838 [extracellular] + pmet_r0756 [mitochondria] => 2 H+ [mitochondria] + NADH [mitochondria] + vanillylmandelate [mitochondria] | several | - | ALDH3A1 | -
3-Methoxy-4-Hydroxyphenylglycolaldehyde:NAD+ Oxidoreductase Tyrosine Metabolism (No3) | 6.132e-06 prot_P47895 [extracellular] + pmet_r0756 [mitochondria] => 2 H+ [mitochondria] + NADH [mitochondria] + vanillylmandelate [mitochondria] | several | - | ALDH1A3 | -
Uroporphyrinogen I Carboxy-Lyase (No1) | 4 H+ + uroporphyrinogen I + 0.00087627 prot_P06132 => 4 CO2 + coproporphyrinogen I | extracellular | - | UROD | -
Uroporphyrinogen I Carboxy-Lyase (reversible) (No1) | 4 CO2 + coproporphyrinogen I + 0.00087627 prot_P06132 => 4 H+ + uroporphyrinogen I | extracellular | - | UROD | -
Hydroxysteroid (17-Beta) Dehydrogenase 7 (No1) | 3 H+ [endoplasmic reticulum] + NADP+ [endoplasmic reticulum] + 3-keto-4-methylzymosterol [endoplasmic reticulum] + 4.7893e-05 prot_P56937 [extracellular] => NADPH [endoplasmic reticulum] + 4alpha-methylzymosterol [endoplasmic reticulum] | several | - | HSD17B7 | -
Hydroxysteroid (17-Beta) Dehydrogenase 7 (reversible) (No1) | NADPH [endoplasmic reticulum] + 4alpha-methylzymosterol [endoplasmic reticulum] + 0.00038052 prot_P56937 [extracellular] => 3 H+ [endoplasmic reticulum] + NADP+ [endoplasmic reticulum] + 3-keto-4-methylzymosterol [endoplasmic reticulum] | several | - | HSD17B7 | -
2-Deoxyuridine 5-Diphosphate:Oxidized-Thioredoxin 2-Oxidoreductase (arm) | dADP + H2O + oxidized thioredoxin => pmet_r1431 | mitochondria | - | (RRM2B and TXN2 and RRM1 and RRM2) or (RRM2B and TXN and RRM1 and RRM2) | -
2-Deoxyuridine 5-Diphosphate:Oxidized-Thioredoxin 2-Oxidoreductase (No1) | 0.00095785 prot_P23921 [extracellular] + 0.00095785 prot_P31350 [extracellular] + 0.00095785 prot_Q7LG56 [extracellular] + 0.00095785 prot_Q99757 [extracellular] + pmet_r1431 [mitochondria] => ADP [mitochondria] + thioredoxin [mitochondria] | several | - | RRM2B and TXN2 and RRM1 and RRM2 | -
NADPH:Oxidized-Thioredoxin Oxidoreductase (arm) | NADP+ + thioredoxin => pmet_r1433 | mitochondria | - | TXNRD2 or TXNRD1 | -
NADPH:Oxidized-Thioredoxin Oxidoreductase (No1) | 5.9647e-06 prot_Q9NNW7 [extracellular] + pmet_r1433 [mitochondria] => H+ [mitochondria] + NADPH [mitochondria] + oxidized thioredoxin [mitochondria] | several | - | TXNRD2 | -
2-Deoxyuridine 5-Diphosphate:Oxidized-Thioredoxin 2-Oxidoreductase (arm) | dGDP + H2O + oxidized thioredoxin => pmet_r1432 | mitochondria | - | (RRM2B and TXN2 and RRM1 and RRM2) or (RRM2B and TXN and RRM1 and RRM2) | -
2-Deoxyuridine 5-Diphosphate:Oxidized-Thioredoxin 2-Oxidoreductase (No1) | 0.00095785 prot_P23921 [extracellular] + 0.00095785 prot_P31350 [extracellular] + 0.00095785 prot_Q7LG56 [extracellular] + 0.00095785 prot_Q99757 [extracellular] + pmet_r1432 [mitochondria] => GDP [mitochondria] + thioredoxin [mitochondria] | several | - | RRM2B and TXN2 and RRM1 and RRM2 | -
2-Deoxyuridine 5-Diphosphate:Oxidized-Thioredoxin 2-Oxidoreductase (No2) | 0.00095785 prot_P23921 [extracellular] + 0.00095785 prot_P31350 [extracellular] + 0.00095785 prot_Q7LG56 [extracellular] + 0.00095785 prot_P10599 [extracellular] + pmet_r1432 [mitochondria] => GDP [mitochondria] + thioredoxin [mitochondria] | several | - | RRM2B and TXN and RRM1 and RRM2 | -
NADPH:Oxidized-Thioredoxin Oxidoreductase (No2) | 5.9647e-06 prot_Q16881 [extracellular] + pmet_r1433 [mitochondria] => H+ [mitochondria] + NADPH [mitochondria] + oxidized thioredoxin [mitochondria] | several | - | TXNRD1 | -
2-Deoxyuridine 5-Diphosphate:Oxidized-Thioredoxin 2-Oxidoreductase (No2) | 0.00095785 prot_P23921 [extracellular] + 0.00095785 prot_P31350 [extracellular] + 0.00095785 prot_Q7LG56 [extracellular] + 0.00095785 prot_P10599 [extracellular] + pmet_r1431 [mitochondria] => ADP [mitochondria] + thioredoxin [mitochondria] | several | - | RRM2B and TXN and RRM1 and RRM2 | -
2',3'-Cyclic-Nucleotide 3'-Phosphodiesterase (No1) | H2O + 2,3-cyclic-UMP + 8.3333e-08 prot_P09543 => H+ + 3-UMP | extracellular | - | CNP | -
2',3'-Cyclic-Nucleotide 3'-Phosphodiesterase (reversible) (No1) | H+ + 3-UMP + 8.3333e-08 prot_P09543 => H2O + 2,3-cyclic-UMP | extracellular | - | CNP | -

Genes: CA12, CA2, CA9, NAE1, CA5B, CA13, CAT, ABTB2, PRDX6, PTGR3, ADH5, LHPP, PPA2, PRUNE1, PPA1, TPO, TXNRD1, SCD, ALDH3B1, ALDH3A1, ALDH1A3, UROD, HSD17B7, GPAT3, GPAT4, GLB1, RRM2B, TXN2, RRM1, RRM2, TXN, TXNRD2, ACOX3, ACOX1, CNP, SULT1A1

Subsystem: Miscellaneous